Pathway: Sulfur cycle - Orbus wheelerorum
KEGG pathway owh01320
Organism: Orbus wheelerorum (Prokaryotes > Bacteria > other Gammaproteobacteria > Orbus)
Genes are placed on KEGG's reference pathway by orthology. The organism may not use every step.
Class: Pathway map

[Assimilatory sulfate reduction, sulfate => H2S (module M00176, partly present)]
Step 1: Sulfate => Adenylyl sulfate. ATP + Sulfate <=> Diphosphate + Adenylyl sulfate (R00529, EC 2.7.7.4). Catalysed by sulfate adenylyltransferase: sat (RHO14_05270).
Step 2: Adenylyl sulfate => 3'-Phosphoadenylyl sulfate. Reaction R00509. No gene is listed for this step.
Step 3: 3'-Phosphoadenylyl sulfate => Sulfite. Thioredoxin + 3'-Phosphoadenylyl sulfate <=> Thioredoxin disulfide + Sulfite + Adenosine 3',5'-bisphosphate (R02021, EC 1.8.4.8). Catalysed by phosphoadenosine phosphosulfate reductase: RHO14_05265.
Step 4: Sulfite => Hydrogen sulfide. Hydrogen sulfide + 3 NADP+ + 3 H2O <=> Sulfite + 3 NADPH + 3 H+ (R00858, EC 1.8.1.2). Catalysed by sulfite reductase (NADPH) flavoprotein alpha-component: RHO14_05260; sulfite reductase (NADPH) hemoprotein beta-component: cysI (RHO14_05255).

[Further reactions]
- Hydrogen sulfide => L-Cysteine. O-Acetyl-L-serine + Hydrogen sulfide <=> L-Cysteine + Acetate (R00897, EC 2.5.1.47). Catalysed by cysteine synthase: cysK (RHO14_08390).

[Modules complete in this genome]
- Cysteine biosynthesis, serine => cysteine (M00021)
